Pathway: Other glycan degradation - Arthrobacter sp. PGP41
KEGG pathway arth00511
Organism: Arthrobacter sp. PGP41 (Prokaryotes > Bacteria > Actinomycetota > Arthrobacter)
The steps and any description are KEGG's general ones. This genome's genes are matched to them by orthology.
Class: Metabolism > Glycan biosynthesis and metabolism

## Genes
C3B78_18590: glycoside hydrolase [K01190; EC 3.2.1.23]
C3B78_03860: alpha-mannosidase [K01191; EC 3.2.1.24]
